A KEGG organism pathway
Organism: Streptococcus thermophilus MN-ZLW-002 (Prokaryotes > Bacteria > Bacilli > Streptococcus)
Derived from the reference map by orthology, which does not show that the pathway is active here.

Reactions
  Hydrogen sulfide => L-Cysteine. O-Acetyl-L-serine + Hydrogen sulfide <=> L-Cysteine + Acetate (R00897, EC 2.5.1.47). Catalysed by cysteine synthase: Y1U_C0352, Y1U_C1016.

The pathway described above: Sulfur cycle - Streptococcus thermophilus MN-ZLW-002
KEGG pathway stw01320
Class: Pathway map

Modules complete in this genome
  Cysteine biosynthesis, serine => cysteine (M00021)
